Plastoquinol biosynthesis in an organism that the file does not name
Subsystem of OptFlux repository model iLB1027_lipid, a genome-scale metabolic model of an organism that the file does not name. It holds 1 reaction and 1 gene.
The model file names no subsystems; reactions are grouped by the subsystem or pathway that their identifiers have in BiGG, VMH, KEGG or MetaCyc, so a group may be only a fragment of its pathway.

- S-Adenosyl-L-methionine + 2-Methyl-6-solanyl-1,4-benzoquinol -> Plastoquinol-9 + H+ + S-Adenosyl-L-homocysteine in the chloroplast. S-adenosyl-L-methionine:2-methyl-6-solanyl-1,4-benzoquinol C3-methyltransferase, encoded by G_307665.